One subsystem of 518.0 (lanl/friendlyNets), a genome-scale metabolic model of Bordetella bronchiseptica: 9 reactions and 6 genes.
The model file names no subsystems; reactions are grouped by the subsystem or pathway that their identifiers have in BiGG, VMH, KEGG or MetaCyc, so a group may be only a fragment of its pathway.

1. D-ribulose 5-phosphate formate-lyase (L-3,4-dihydroxybutan-2-one 4-phosphate-forming), EC 4.1.99.12
   D-Ribulose5-phosphate => Formate + 3-4-dihydroxy-2-butanone4-phosphate + H+  (cytosol)
   Genes: QIY00839.1 or QIY01708.1

2. 5-amino-6-(D-ribitylamino)uracil butanedionetransferase, EC 2.5.1.78
   4--1-D-Ribitylamino-5-aminouracil + 3-4-dihydroxy-2-butanone4-phosphate => 6-7-Dimethyl-8--1-D-ribityllumazine + 2 H2O + Phosphate + H+  (cytosol)
   Genes: QIY01709.1

3. 6,7-Dimethyl-8-(1-D-ribityl)lumazine:6,7-dimethyl-8-(1-D-ribityl)lumazine 2,3-butanediyltransferase, EC 2.5.1.9
   H+ + 2 6-7-Dimethyl-8--1-D-ribityllumazine => Riboflavin + 4--1-D-Ribitylamino-5-aminouracil  (cytosol)
   Genes: QIY01902.1

4. ATP:riboflavin 5'-phosphotransferase, EC 2.7.1.26
   Riboflavin + ATP => FMN + ADP + H+  (cytosol)
   Genes: QIX99132.1

5. ATP:FMN adenylyltransferase, EC 2.7.7.2
   ATP + FMN => PPi + FAD  (cytosol)
   Genes: QIX99132.1

6. GTP 7,8-8,9-dihydrolase (diphosphate-forming), EC 3.5.4.25
   3 H2O + GTP => 2,5-Diamino-6-(5'-phosphoribosylamino)-4-pyrimidineone + PPi + Formate + 3 H+  (cytosol)
   Genes: QIY01708.1

7. 2,5-Diamino-6-hydroxy-4-(5-phosphoribosylamino)-pyrimidine 2-aminohydrolase, EC 3.5.4.26
   H2O + H+ + 2,5-Diamino-6-(5'-phosphoribosylamino)-4-pyrimidineone => 5-Amino-6--5-phosphoribosylaminouracil + NH3  (cytosol)
   Genes: QIY03100.1

8. 5-amino-6-(5-phosphoribitylamino)uracil:NADP+ 1'-oxidoreductase, EC 1.1.1.193
   5-Amino-6--5-phosphoribitylaminouracil + NADP <=> NADPH + H+ + 5-Amino-6--5-phosphoribosylaminouracil  (cytosol)
   Genes: QIY03100.1

9. 2,5-diamino-6-ribitylamino-4(3H)-pyrimidinone 5'-phosphate deaminase, EC 3.5.4.-
   2,5-diamino-6-ribitylamino-4(3H)-pyrimidinone 5'-phosphate + H2O + H+ => NH3 + 5-Amino-6--5-phosphoribitylaminouracil  (cytosol)
   Genes: QIY03100.1

Genes: QIY00839.1, QIY01708.1, QIX99132.1, QIY01709.1, QIY01902.1, QIY03100.1

Subsystem: Riboflavin metabolism